Alanine and Aspartate Metabolism in an organism or community that the file does not name
Subsystem of SRR9220487.asm1 (Gibbons-Lab/2021_microbiome_course_data), a genome-scale metabolic model of an organism or community that the file does not name. It holds 10 reactions and 19 genes.
The model file names no subsystems; reactions are grouped by the subsystem or pathway that their identifiers have in BiGG, VMH, KEGG or MetaCyc, so a group may be only a fragment of its pathway.

1. Alanine racemase, EC 5.1.1.1
   L-Alanine <-> D-Alanine  (cytosol)
   Genes: k141_107_86 or k141_146_20 or k141_152_90

2. D-Amino acid dehydrogenase, EC 1.4.99.1
   D-Alanine + FAD + H2O -> FADH2 + Ammonium + Pyruvate  (cytosol)
   Genes: k141_152_91

3. L-alanine transaminase, EC 2.6.1.2
   2-Oxoglutarate + L-Alanine <-> L-Glutamate + Pyruvate  (cytosol)
   Genes: k141_137_45 or k141_45_19 or k141_45_94

4. Aspartate transaminase, EC 2.6.1.1
   2-Oxoglutarate + L-Aspartate <-> L-Glutamate + Oxaloacetate  (cytosol)
   Genes: k141_107_85 or k141_137_45 or k141_138_31 or k141_45_19 or k141_45_94 or k141_91_94 or k141_99_6

5. L-asparaginase, EC 3.5.1.1, 3.5.1.38, 3.5.5.4
   L-Asparagine + H2O -> L-Aspartate + Ammonium  (periplasm)
   Genes: k141_146_11 or k141_149_133

6. L-asparaginase, EC 3.5.1.1, 3.5.1.38, 3.5.5.4
   L-Asparagine + H2O -> L-Aspartate + Ammonium  (cytosol)
   Genes: k141_122_55 or k141_146_11 or k141_149_133 or k141_99_150

7. Asparagine synthase (glutamine-hydrolysing), EC 6.3.5.4
   L-Aspartate + ATP + L-Glutamine + H2O -> AMP + L-Asparagine + L-Glutamate + H+ + Diphosphate  (cytosol)
   Genes: k141_122_55 or k141_137_97

8. Asparagine synthetase, EC 6.3.1.1, 6.3.5.4
   L-Aspartate + ATP + Ammonium -> AMP + L-Asparagine + H+ + Diphosphate  (cytosol)
   Genes: k141_137_97 or k141_146_11 or k141_79_83

9. L-aspartate oxidase, EC 1.4.3.16, 1.4.3.2
   L-Aspartate + H2O + O2 -> Hydrogen peroxide + Ammonium + Oxaloacetate  (cytosol)
   Genes: k141_110_33

10. L-aspartase, EC 4.3.1.1
   L-Aspartate -> Fumarate + Ammonium  (cytosol)
   Genes: k141_24_242